One subsystem of Model Exported from COBRA Toolbox (hongzhonglu/yeast_GEM_multi_omics_analysis), a genome-scale metabolic model of Saccharomyces cerevisiae S288C: 11 reactions and 21 genes.

1. alpha 1,2-mannosyltransferase
   beta-D-mannosyldiacetylchitobiosyldiphosphodolichol + GDP-alpha-D-mannose + H+ → alpha-D-mannosyl-beta-D-mannosyldiacetylchitobiosyldiphosphodolichol + GDP  (cytoplasm)
   Genes: KTR4 or KTR3 or KRE2 or YUR1 or KTR2 or KTR5 or KTR1 or KTR6
   Note: model.S(604,171) curated (PR #222)

2. dolichyl-phosphate D-mannosyltransferase
   dolichyl phosphate + GDP-alpha-D-mannose → dolichyl D-mannosyl phosphate + GDP + H+  (cytoplasm)
   Genes: DPM1
   Note: model.S(601,318) curated (PR #222)

3. dolichyl-phosphate-mannose--protein mannosyltransferase
   dolichyl D-mannosyl phosphate → dolichyl phosphate + mannan  (cytoplasm)
   Genes: (PMT2 and PMT1) or PMT5 or PMT4 or PMT3
   Note: model.S(602,319) curated (PR #222)

4. dolichyl beta-D-glucosyl phosphate:D-Man-alpha-(1->2)-D-Man-alpha-(1->2)-D-Man-alpha-(1->3)-[D-Man-alpha-(1->2)-D-Man-alpha-(1->3)-[D-Man-alpha-(1->2)-D-Man-alpha-(1->6)]-D-Man-alpha-(1->6)]-D-Man-beta-(1->4)-D-GlcNAc-beta-(1->4)-D-GlcNAc-diphosphodolichol alpha-1,3-glucosyltransferase
   H+ + Dolichyl beta-D-glucosyl phosphate + G00007 ⇌ dolichyl phosphate + G10598  (cytoplasm)
   Genes: ALG6
   Note: added after new annotation (PR #142) | model.S(602,3681) curated (PR #222)

5. dolichyl beta-D-glucosyl phosphate:D-Glc-alpha-(1->3)-D-Man-alpha-(1->2)-D-Man-alpha-(1->2)-D-Man-alpha-(1->3)-[D-Man-alpha-(1->2)-D-Man-alpha-(1->3)-[D-Man-alpha-(1->2)-D-Man-alpha-(1->6)]-D-Man-alpha-(1->6)]-D-Man-beta-(1->4)-D-GlcNAc-beta-(1->4)-D-GlcNAc-diphosphodolichol alpha-1,3-glucosyltransferase
   H+ + Dolichyl beta-D-glucosyl phosphate + G10598 ⇌ dolichyl phosphate + G10599  (cytoplasm)
   Genes: ALG8
   Note: added after new annotation (PR #142) | model.S(602,3682) curated (PR #222)

6. UDPglucose:dolichyl-phosphate beta-D-glucosyltransferase
   dolichyl phosphate + UDP-D-glucose ⇌ 2 H+ + UDP + Dolichyl beta-D-glucosyl phosphate  (cytoplasm)
   Genes: ALG5
   Note: added after new annotation (PR #142) | MetaNetX ID curated (PR #220) | model.S(602,3689) curated (PR #222)

7. Glucosidase 2 subunit alpha (EC 3.2.1.84) (Alpha-glucosidase II subunit alpha) (Glucosidase II subunit alpha) (Reversal of TOR2 lethality protein 2)
   H2O + G00171 ⇌ D-glucose + G00010  (cytoplasm)
   Genes: ROT2
   Note: added after new annotation (PR #142)

8. Glucosidase 2 subunit alpha (EC 3.2.1.84) (Alpha-glucosidase II subunit alpha) (Glucosidase II subunit alpha) (Reversal of TOR2 lethality protein 2)
   H2O + G00010 ⇌ D-glucose + G00011  (cytoplasm)
   Genes: ROT2
   Note: added after new annotation (PR #142)

9. Endoplasmic reticulum mannosyl-oligosaccharide 1,2-alpha-mannosidase (EC 3.2.1.113) (ER alpha-1,2-mannosidase) (Man(9)-alpha-mannosidase)
   4 H2O + G00011 ⇌ G00012 + 4 D-mannose  (cytoplasm)
   Genes: MNS1 or MNL2
   Note: added after new annotation (PR #142)

10. alpha 1,2-mannosyloligosaccharide alpha-D-mannohydrolase
   H2O + G00011 ⇌ G10694 + D-mannose  (cytoplasm)
   Genes: MNS1 or MNL2
   Note: added after new annotation (PR #142)

11. Initiation-specific alpha-1,6-mannosyltransferase (EC 2.4.1.232) (Outer chain elongation protein 1)
   GDP-alpha-D-mannose + G10694 ⇌ H+ + GDP + G01813  (cytoplasm)
   Genes: OCH1
   Note: added after new annotation (PR #142)

Genes: KTR4, KTR3, KRE2, YUR1, KTR2, KTR5, KTR1, KTR6, DPM1, PMT2, PMT1, PMT5, PMT4, PMT3, ROT2, OCH1, MNS1, MNL2, ALG6, ALG8, ALG5

Subsystem: N-glycan biosynthesis